# Carbon fixation in photosynthetic organisms - Pasteurella multocida subsp. multocida HN06
KEGG pathway pmv00710
Organism: Pasteurella multocida subsp. multocida HN06 (Prokaryotes > Bacteria > other Gammaproteobacteria > Pasteurella)
The steps and any description are KEGG's general ones. This genome's genes are matched to them by orthology.
Class: Metabolism > Energy metabolism

## CAM (Crassulacean acid metabolism), dark (module M00168, complete in this genome)
Step 1: Phosphoenolpyruvate + CO2 => Oxaloacetate. Orthophosphate + Oxaloacetate <=> H2O + Phosphoenolpyruvate + CO2 (R00345, EC 4.1.1.31). Catalysed by phosphoenolpyruvate carboxylase: ppc (PMCN06_0576).
Step 2: Oxaloacetate => (S)-Malate. (S)-Malate + NAD+ <=> Oxaloacetate + NADH + H+ (R00342, EC 1.1.1.37). Catalysed by malate dehydrogenase: mdh (PMCN06_0580).

## Reductive pentose phosphate cycle (Calvin cycle) (module M00165, partly present)
Step 1: CO2 + D-Ribulose 1,5-bisphosphate => 3-Phospho-D-glycerate. Reaction R00024. No gene is listed for this step.
Step 2: 3-Phospho-D-glycerate => 3-Phospho-D-glyceroyl phosphate. ATP + 3-Phospho-D-glycerate <=> ADP + 3-Phospho-D-glyceroyl phosphate (R01512, EC 2.7.2.3). Catalysed by phosphoglycerate kinase: pgk (PMCN06_1511).
Step 3: 3-Phospho-D-glyceroyl phosphate => D-Glyceraldehyde 3-phosphate. D-Glyceraldehyde 3-phosphate + Orthophosphate + NAD+ <=> 3-Phospho-D-glyceroyl phosphate + NADH + H+ (R01061, EC 1.2.1.12). Catalysed by glyceraldehyde 3-phosphate dehydrogenase (phosphorylating): gapA (PMCN06_0310).
Step 4: D-Glyceraldehyde 3-phosphate <=> Glycerone phosphate (R01015, EC 5.3.1.1). Catalysed by triosephosphate isomerase (TIM): tpiA (PMCN06_1978), tpiA (PMCN06_2219).
Step 5: D-Glyceraldehyde 3-phosphate + Glycerone phosphate => D-Fructose 1,6-bisphosphate. D-Fructose 1,6-bisphosphate <=> Glycerone phosphate + D-Glyceraldehyde 3-phosphate (R01068, EC 4.1.2.13). Catalysed by fructose-bisphosphate aldolase, class II: fbaA (PMCN06_1510), fbaA (PMCN06_1630).
Step 6: D-Fructose 1,6-bisphosphate => D-Fructose 6-phosphate. D-Fructose 1,6-bisphosphate + H2O <=> D-Fructose 6-phosphate + Orthophosphate (R00762, EC 3.1.3.11). Catalysed by fructose-1,6-bisphosphatase II: glpX (PMCN06_1747); fructose-1,6-bisphosphatase I: fbp (PMCN06_0303).
Step 7: D-Fructose 6-phosphate + D-Glyceraldehyde 3-phosphate <=> D-Erythrose 4-phosphate + D-Xylulose 5-phosphate (R01067, EC 2.2.1.1). Catalysed by transketolase: tkt (PMCN06_1906), tkt (PMCN06_2221).
Step 8: D-Erythrose 4-phosphate + Glycerone phosphate => Sedoheptulose 1,7-bisphosphate. Sedoheptulose 1,7-bisphosphate <=> Glycerone phosphate + D-Erythrose 4-phosphate (R01829, EC 4.1.2.13). Catalysed by fructose-bisphosphate aldolase, class II: fbaA.
Step 9: From the product of step 7: D-Erythrose 4-phosphate + D-Fructose 6-phosphate => Sedoheptulose 7-phosphate + D-Glyceraldehyde 3-phosphate. Sedoheptulose 7-phosphate + D-Glyceraldehyde 3-phosphate <=> D-Erythrose 4-phosphate + D-Fructose 6-phosphate (R08575, EC 2.2.1.2). Catalysed by transaldolase: tal (PMCN06_1867), tal (PMCN06_2220).
Step 10: From the product of step 8: Sedoheptulose 1,7-bisphosphate => Sedoheptulose 7-phosphate. Reaction R01845. No gene is listed for this step.
Step 11: Sedoheptulose 7-phosphate + D-Glyceraldehyde 3-phosphate <=> D-Ribose 5-phosphate + D-Xylulose 5-phosphate (R01641, EC 2.2.1.1). Catalysed by transketolase: tkt.
Step 12: D-Ribose 5-phosphate <=> D-Ribulose 5-phosphate (R01056, EC 5.3.1.6). Catalysed by ribose 5-phosphate isomerase A: rpiA (PMCN06_2188); ribose 5-phosphate isomerase B: rpiB (PMCN06_2214).
Step 13: From the product of step 11: D-Xylulose 5-phosphate => D-Ribulose 5-phosphate. D-Ribulose 5-phosphate <=> D-Xylulose 5-phosphate (R01529, EC 5.1.3.1). Catalysed by ribulose-phosphate 3-epimerase: rpe (PMCN06_1885), lsrE (PMCN06_1945).
Step 14: D-Ribulose 5-phosphate => D-Ribulose 1,5-bisphosphate. Reaction R01523. No gene is listed for this step.

## Further reactions
- Oxaloacetate => Phosphoenolpyruvate. ATP + Oxaloacetate <=> ADP + Phosphoenolpyruvate + CO2 (R00341, EC 4.1.1.49). Catalysed by phosphoenolpyruvate carboxykinase (ATP): pckA (PMCN06_1804).
- (S)-Malate <=> Pyruvate + CO2. (S)-Malate + NADP+ <=> Pyruvate + CO2 + NADPH + H+ (R00216, EC 1.1.1.40). Catalysed by malate dehydrogenase (oxaloacetate-decarboxylating)(NADP+): maeB (PMCN06_1308).

## Modules complete in this genome
- CAM (Crassulacean acid metabolism), dark (M00168)
